Purine metabolism - Mesorhizobium ciceri CC1192
KEGG pathway mcic00230
Organism: Mesorhizobium ciceri CC1192 (Prokaryotes > Bacteria > Alphaproteobacteria > Mesorhizobium)
Derived from the reference map by orthology, which does not show that the pathway is active here.
Class: Metabolism > Nucleotide metabolism

De novo purine biosynthesis, PRPP + glutamine => IMP (module M00048, complete in this genome):
(1) 5-Phospho-alpha-D-ribose 1-diphosphate + L-Glutamine => 5-Phosphoribosylamine. 5-Phosphoribosylamine + Diphosphate + L-Glutamate <=> L-Glutamine + 5-Phospho-alpha-D-ribose 1-diphosphate + H2O (R01072, EC 2.4.2.14). Catalysed by amidophosphoribosyltransferase: A4R28_03250.
(2) 5-Phosphoribosylamine => 5'-Phosphoribosylglycinamide. ATP + 5-Phosphoribosylamine + Glycine <=> ADP + Orthophosphate + 5'-Phosphoribosylglycinamide (R04144, EC 6.3.4.13). Catalysed by phosphoribosylamine---glycine ligase: A4R28_01790.
(3) 5'-Phosphoribosylglycinamide => 5'-Phosphoribosyl-N-formylglycinamide. 10-Formyltetrahydrofolate + 5'-Phosphoribosylglycinamide <=> Tetrahydrofolate + 5'-Phosphoribosyl-N-formylglycinamide (R04325, EC 2.1.2.2). Catalysed by phosphoribosylglycinamide formyltransferase 1: A4R28_03660.
(4) 5'-Phosphoribosyl-N-formylglycinamide => 2-(Formamido)-N1-(5'-phosphoribosyl)acetamidine. ATP + 5'-Phosphoribosyl-N-formylglycinamide + L-Glutamine + H2O <=> ADP + Orthophosphate + 2-(Formamido)-N1-(5'-phosphoribosyl)acetamidine + L-Glutamate (R04463, EC 6.3.5.3). Catalysed by phosphoribosylformylglycinamidine synthase subunit PurS: A4R28_05295; phosphoribosylformylglycinamidine synthase subunit PurQ / glutaminase: A4R28_05285; phosphoribosylformylglycinamidine synthase subunit PurL: A4R28_05255.
(5) 2-(Formamido)-N1-(5'-phosphoribosyl)acetamidine => Aminoimidazole ribotide. ATP + 2-(Formamido)-N1-(5'-phosphoribosyl)acetamidine <=> ADP + Orthophosphate + Aminoimidazole ribotide (R04208, EC 6.3.3.1). Catalysed by phosphoribosylformylglycinamidine cyclo-ligase: A4R28_03665.
(6) Aminoimidazole ribotide => 5-Carboxyamino-1-(5-phospho-D-ribosyl)imidazole. ATP + Aminoimidazole ribotide + HCO3- <=> ADP + Orthophosphate + 5-Carboxyamino-1-(5-phospho-D-ribosyl)imidazole (R07404, EC 6.3.4.18). Catalysed by 5-(carboxyamino)imidazole ribonucleotide synthase: A4R28_19905.
(7) 5-Carboxyamino-1-(5-phospho-D-ribosyl)imidazole <=> 1-(5-Phospho-D-ribosyl)-5-amino-4-imidazolecarboxylate (R07405, EC 5.4.99.18). Catalysed by 5-(carboxyamino)imidazole ribonucleotide mutase: purE (A4R28_19900).
(8) 1-(5-Phospho-D-ribosyl)-5-amino-4-imidazolecarboxylate <=> 1-(5'-Phosphoribosyl)-5-amino-4-(N-succinocarboxamide)-imidazole. ATP + 1-(5-Phospho-D-ribosyl)-5-amino-4-imidazolecarboxylate + L-Aspartate <=> ADP + Orthophosphate + 1-(5'-Phosphoribosyl)-5-amino-4-(N-succinocarboxamide)-imidazole (R04591, EC 6.3.2.6). Catalysed by phosphoribosylaminoimidazole-succinocarboxamide synthase: A4R28_05300, A4R28_15625.
(9) 1-(5'-Phosphoribosyl)-5-amino-4-(N-succinocarboxamide)-imidazole <=> 1-(5'-Phosphoribosyl)-5-amino-4-imidazolecarboxamide. 1-(5'-Phosphoribosyl)-5-amino-4-(N-succinocarboxamide)-imidazole <=> Fumarate + 1-(5'-Phosphoribosyl)-5-amino-4-imidazolecarboxamide (R04559, EC 4.3.2.2). Catalysed by adenylosuccinate lyase: A4R28_05330.
(10) 1-(5'-Phosphoribosyl)-5-amino-4-imidazolecarboxamide => 1-(5'-Phosphoribosyl)-5-formamido-4-imidazolecarboxamide. 10-Formyltetrahydrofolate + 1-(5'-Phosphoribosyl)-5-amino-4-imidazolecarboxamide <=> Tetrahydrofolate + 1-(5'-Phosphoribosyl)-5-formamido-4-imidazolecarboxamide (R04560, EC 2.1.2.3). Catalysed by phosphoribosylaminoimidazolecarboxamide formyltransferase / IMP cyclohydrolase: purH (A4R28_22660).
(11) 1-(5'-Phosphoribosyl)-5-formamido-4-imidazolecarboxamide <=> IMP. IMP + H2O <=> 1-(5'-Phosphoribosyl)-5-formamido-4-imidazolecarboxamide (R01127, EC 3.5.4.10). Catalysed by phosphoribosylaminoimidazolecarboxamide formyltransferase / IMP cyclohydrolase: purH.

Adenine ribonucleotide degradation, AMP => Urate (module M00958, complete in this genome):
(1) AMP => IMP. Reaction R00181. No gene is listed for this step.
(2) IMP => Inosine. IMP + H2O <=> Inosine + Orthophosphate (R01126, EC 3.1.3.5). Catalysed by 5'-nucleotidase: A4R28_32390; 5'/3'-nucleotidase: A4R28_09095, A4R28_19335; 5'-nucleotidase / UDP-sugar diphosphatase: A4R28_17225.
(3) From the substrate of step 1: AMP => Adenosine. AMP + H2O <=> Adenosine + Orthophosphate (R00183, EC 3.1.3.5). Catalysed by 5'-nucleotidase: A4R28_32390; 5'/3'-nucleotidase: A4R28_09095, A4R28_19335; 5'-nucleotidase / UDP-sugar diphosphatase: A4R28_17225.
(4) Adenosine => Inosine. Adenosine + H2O <=> Inosine + Ammonia (R01560, EC 3.5.4.4). Catalysed by adenosine deaminase: A4R28_17760; purine-nucleoside/S-methyl-5'-thioadenosine phosphorylase / adenosine deaminase: A4R28_15840.
(5) Inosine <=> Hypoxanthine. Inosine + Orthophosphate <=> Hypoxanthine + alpha-D-Ribose 1-phosphate (R01863, EC 2.4.2.1). Catalysed by purine-nucleoside phosphorylase: A4R28_17740; purine-nucleoside phosphorylase: A4R28_06630; purine-nucleoside/S-methyl-5'-thioadenosine phosphorylase / adenosine deaminase: A4R28_15840.
(6) Hypoxanthine => Xanthine. Hypoxanthine + NAD+ + H2O <=> Xanthine + NADH + H+ (R01768, EC 1.17.1.4). Catalysed by xanthine dehydrogenase YagR molybdenum-binding subunit: A4R28_07730, A4R28_13220, A4R28_13235; xanthine dehydrogenase YagS FAD-binding subunit: A4R28_07735, A4R28_13215, A4R28_13230; xanthine dehydrogenase small subunit: A4R28_26515; xanthine dehydrogenase large subunit: A4R28_26520; xanthine dehydrogenase YagT iron-sulfur-binding subunit: A4R28_07740, A4R28_13210, A4R28_13225.
(7) Xanthine => Urate. Xanthine + NAD+ + H2O <=> Urate + NADH + H+ (R02103, EC 1.17.1.4). Catalysed by xanthine dehydrogenase YagR molybdenum-binding subunit: A4R28_07730, A4R28_13220, A4R28_13235; xanthine dehydrogenase YagS FAD-binding subunit: A4R28_07735, A4R28_13215, A4R28_13230; xanthine dehydrogenase small subunit: A4R28_26515; xanthine dehydrogenase large subunit: A4R28_26520; xanthine dehydrogenase YagT iron-sulfur-binding subunit: A4R28_07740, A4R28_13210, A4R28_13225.

Guanine ribonucleotide biosynthesis, IMP => GDP,GTP (module M00050, complete in this genome):
(1) IMP => Xanthosine 5'-phosphate. IMP + NAD+ + H2O <=> Xanthosine 5'-phosphate + NADH + H+ (R01130, EC 1.1.1.205). Catalysed by IMP dehydrogenase: A4R28_04495.
(2) Xanthosine 5'-phosphate => GMP. ATP + Xanthosine 5'-phosphate + Ammonia <=> AMP + Diphosphate + GMP (R01230, EC 6.3.5.2). Catalysed by GMP synthase (glutamine-hydrolysing): guaA (A4R28_29920), A4R28_23150. Alternatively: ATP + Xanthosine 5'-phosphate + L-Glutamine + H2O <=> AMP + Diphosphate + GMP + L-Glutamate (R01231, EC 6.3.5.2). Catalysed by GMP synthase (glutamine-hydrolysing): guaA, A4R28_23150.
(3) GMP <=> GDP. ATP + GMP <=> ADP + GDP (R00332, EC 2.7.4.8). Catalysed by guanylate kinase: A4R28_03340.
(4) GDP <=> GTP. ATP + GDP <=> ADP + GTP (R00330, EC 2.7.4.6). Catalysed by nucleoside-diphosphate kinase: ndk (A4R28_03520).

Adenine ribonucleotide biosynthesis, IMP => ADP,ATP (module M00049, complete in this genome):
(1) IMP => N6-(1,2-Dicarboxyethyl)-AMP. GTP + IMP + L-Aspartate <=> GDP + Orthophosphate + N6-(1,2-Dicarboxyethyl)-AMP (R01135, EC 6.3.4.4). Catalysed by adenylosuccinate synthase: A4R28_20135.
(2) N6-(1,2-Dicarboxyethyl)-AMP => AMP. N6-(1,2-Dicarboxyethyl)-AMP <=> Fumarate + AMP (R01083, EC 4.3.2.2). Catalysed by adenylosuccinate lyase: A4R28_05330.
(3) AMP <=> ADP. ATP + AMP <=> 2 ADP (R00127, EC 2.7.4.3). Catalysed by adenylate kinase: A4R28_08355.
(4) ADP <=> ATP. ATP + NDP <=> ADP + Nucleoside triphosphate (R00331, EC 2.7.4.6). Catalysed by nucleoside-diphosphate kinase: ndk.

Guanine ribonucleotide degradation, GMP => Urate (module M00959, complete in this genome):
(1) GMP => Guanosine. GMP + H2O <=> Guanosine + Orthophosphate (R01227, EC 3.1.3.5). Catalysed by 5'-nucleotidase: A4R28_32390; 5'/3'-nucleotidase: A4R28_09095, A4R28_19335; 5'-nucleotidase / UDP-sugar diphosphatase: A4R28_17225.
(2) Guanosine <=> Guanine. Guanosine + Orthophosphate <=> Guanine + alpha-D-Ribose 1-phosphate (R02147, EC 2.4.2.1). Catalysed by purine-nucleoside phosphorylase: A4R28_17740; purine-nucleoside phosphorylase: A4R28_06630; purine-nucleoside/S-methyl-5'-thioadenosine phosphorylase / adenosine deaminase: A4R28_15840.
(3) Guanine => Xanthine. Guanine + H2O <=> Xanthine + Ammonia (R01676, EC 3.5.4.3). Catalysed by guanine deaminase: A4R28_26550.
(4) Xanthine => Urate. Reaction R02103 (A4R28_07730, A4R28_13220, A4R28_13235, A4R28_07735, A4R28_13215, A4R28_13230, A4R28_26515, A4R28_26520, A4R28_07740, A4R28_13210, A4R28_13225), as in step 7 of module M00958.

Deoxyribonucleotide biosynthesis, ADP/GDP/CDP/UDP => dATP/dGTP/dCTP/dUTP (module M00053, partly present):
(1) ADP => dADP. dADP + Thioredoxin disulfide + H2O <=> Thioredoxin + ADP (R02017, EC 1.17.4.1). Catalysed by ribonucleoside-diphosphate reductase alpha chain: A4R28_05820.
(2) dADP <=> dATP. ATP + dADP <=> ADP + dATP (R01137, EC 2.7.4.6). Catalysed by nucleoside-diphosphate kinase: ndk.
(3) New starting compound: GDP => dGDP. dGDP + Thioredoxin disulfide + H2O <=> GDP + Thioredoxin (R02019, EC 1.17.4.1). Catalysed by ribonucleoside-diphosphate reductase alpha chain: A4R28_05820.
(4) dGDP <=> dGTP. ATP + dGDP <=> ADP + dGTP (R01857, EC 2.7.4.6). Catalysed by nucleoside-diphosphate kinase: ndk.
(5) New starting compound: CDP => dCDP. dCDP + Thioredoxin disulfide + H2O <=> Thioredoxin + CDP (R02024, EC 1.17.4.1). Catalysed by ribonucleoside-diphosphate reductase alpha chain: A4R28_05820.
(6) dCDP => dCTP. ATP + dCDP <=> ADP + dCTP (R02326, EC 2.7.4.6). Catalysed by nucleoside-diphosphate kinase: ndk.
(7) New starting compound: UDP => dUDP. dUDP + Thioredoxin disulfide + H2O <=> Thioredoxin + UDP (R02018, EC 1.17.4.1). Catalysed by ribonucleoside-diphosphate reductase alpha chain: A4R28_05820.
(8) dUDP => dUTP. ATP + dUDP <=> ADP + dUTP (R02331, EC 2.7.4.6). Catalysed by nucleoside-diphosphate kinase: ndk.

Further reactions:
  5-Hydroxyisourate => 5-Hydroxy-2-oxo-4-ureido-2,5-dihydro-1H-imidazole-5-carboxylate. 5-Hydroxyisourate + H2O <=> 5-Hydroxy-2-oxo-4-ureido-2,5-dihydro-1H-imidazole-5-carboxylate (R06601, EC 3.5.2.17). Catalysed by 5-hydroxyisourate hydrolase: A4R28_26510.
  (S)-Allantoin <=> Allantoate. (S)-Allantoin + H2O <=> Allantoate (R02425, EC 3.5.2.5). Catalysed by allantoinase: A4R28_26505.
  D-Ribose 5-phosphate => 5-Phospho-alpha-D-ribose 1-diphosphate. ATP + D-Ribose 5-phosphate <=> AMP + 5-Phospho-alpha-D-ribose 1-diphosphate (R01049, EC 2.7.6.1). Catalysed by ribose-phosphate pyrophosphokinase: A4R28_15855.
  1-(5'-Phosphoribosyl)-5-amino-4-imidazolecarboxamide <=> 5-Amino-4-imidazolecarboxyamide. 1-(5'-Phosphoribosyl)-5-amino-4-imidazolecarboxamide + Diphosphate <=> 5-Amino-4-imidazolecarboxyamide + 5-Phospho-alpha-D-ribose 1-diphosphate (R04378, EC 2.4.2.7). Catalysed by adenine phosphoribosyltransferase: A4R28_15925.
  AMP => Adenine. AMP + H2O <=> Adenine + D-Ribose 5-phosphate (R00182, EC 3.2.2.4). Catalysed by AMP nucleosidase: A4R28_02795.
  Adenine => Hypoxanthine. Adenine + H2O <=> Hypoxanthine + Ammonia (R01244, EC 3.5.4.2). Catalysed by adenine deaminase: A4R28_08990.
  Hypoxanthine => IMP. IMP + Diphosphate <=> Hypoxanthine + 5-Phospho-alpha-D-ribose 1-diphosphate (R01132, EC 2.4.2.8). Catalysed by hypoxanthine phosphoribosyltransferase: A4R28_18955.
  Adenine <=> Deoxyadenosine. Deoxyadenosine + Orthophosphate <=> Adenine + 2-Deoxy-D-ribose 1-phosphate (R02557, EC 2.4.2.1). Catalysed by purine-nucleoside phosphorylase: A4R28_17740; purine-nucleoside phosphorylase: A4R28_06630.
  dAMP <=> dADP. ATP + dAMP <=> ADP + dADP (R01547, EC 2.7.4.3). Catalysed by adenylate kinase: A4R28_08355.
  dAMP <=> Deoxyadenosine. dAMP + H2O <=> Deoxyadenosine + Orthophosphate (R02088, EC 3.1.3.5, 3.1.3.89). Catalysed by 5'-nucleotidase: A4R28_32390; 5'/3'-nucleotidase: A4R28_09095, A4R28_19335; 5'-nucleotidase: A4R28_03045; 5'-nucleotidase / UDP-sugar diphosphatase: A4R28_17225.
  Deoxyadenosine => Deoxyinosine. Deoxyadenosine + H2O <=> Deoxyinosine + Ammonia (R02556, EC 3.5.4.4). Catalysed by adenosine deaminase: A4R28_17760.
  Deoxyinosine <=> Hypoxanthine. Deoxyinosine + Orthophosphate <=> Hypoxanthine + 2-Deoxy-D-ribose 1-phosphate (R02748, EC 2.4.2.1). Catalysed by purine-nucleoside phosphorylase: A4R28_17740; purine-nucleoside phosphorylase: A4R28_06630.
  AMP <=> Adenine. AMP + Diphosphate <=> Adenine + 5-Phospho-alpha-D-ribose 1-diphosphate (R00190, EC 2.4.2.7). Catalysed by adenine phosphoribosyltransferase: A4R28_15925.
  Adenosine <=> Adenine. Adenosine + Orthophosphate <=> Adenine + alpha-D-Ribose 1-phosphate (R01561, EC 2.4.2.1). Catalysed by purine-nucleoside phosphorylase: A4R28_17740; purine-nucleoside phosphorylase: A4R28_06630; purine-nucleoside/S-methyl-5'-thioadenosine phosphorylase / adenosine deaminase: A4R28_15840.
  Xanthine => Xanthosine 5'-phosphate. Xanthosine 5'-phosphate + Diphosphate <=> Xanthine + 5-Phospho-alpha-D-ribose 1-diphosphate (R02142, EC 2.4.2.22, 2.4.2.8). Catalysed by hypoxanthine phosphoribosyltransferase: A4R28_18955; xanthine phosphoribosyltransferase: A4R28_05835.
  Xanthosine 5'-phosphate => Xanthosine. Xanthosine 5'-phosphate + H2O <=> Xanthosine + Orthophosphate (R02719, EC 3.1.3.5). Catalysed by 5'-nucleotidase: A4R28_32390; 5'/3'-nucleotidase: A4R28_09095, A4R28_19335; 5'-nucleotidase / UDP-sugar diphosphatase: A4R28_17225.
  Xanthosine <=> Xanthine. Xanthosine + Orthophosphate <=> Xanthine + alpha-D-Ribose 1-phosphate (R02297, EC 2.4.2.1). Catalysed by purine-nucleoside phosphorylase: A4R28_17740; purine-nucleoside phosphorylase: A4R28_06630.
  (S)-Ureidoglycine => (S)-Ureidoglycolate. (S)-Ureidoglycine + H2O <=> (S)-Ureidoglycolate + Ammonia (R05554, EC 3.5.3.26). Catalysed by (S)-ureidoglycine aminohydrolase: A4R28_26500.
  (S)-Ureidoglycolate <=> Urea + Glyoxylate. (S)-Ureidoglycolate <=> Glyoxylate + Urea (R00776, EC 4.3.2.3). Catalysed by ureidoglycolate lyase: A4R28_26495.
  Urea => HCO3- + Ammonia. Urea + 2 H2O <=> HCO3- + 2 Ammonia (R13420, EC 3.5.1.5). Catalysed by urease subunit alpha: ureC (A4R28_25710); urease subunit beta: ureB (A4R28_25725); urease subunit gamma: ureA (A4R28_25740).
  ATP => AMP. ATP + H2O <=> AMP + Diphosphate (R00087, EC 3.6.1.9). Catalysed by nucleoside triphosphate diphosphatase: A4R28_08035.
  ATP => 3',5'-Cyclic AMP. ATP <=> 3',5'-Cyclic AMP + Diphosphate (R00089, EC 4.6.1.1). Catalysed by adenylate cyclase: A4R28_24425.
  Guanine => GMP. GMP + Diphosphate <=> Guanine + 5-Phospho-alpha-D-ribose 1-diphosphate (R01229, EC 2.4.2.22, 2.4.2.8). Catalysed by hypoxanthine phosphoribosyltransferase: A4R28_18955; xanthine phosphoribosyltransferase: A4R28_05835.
  dGTP => dGMP. dGTP + H2O <=> dGMP + Diphosphate (R01855, EC 3.6.1.-). Catalysed by XTP/dITP diphosphohydrolase: A4R28_24570.
  dGMP <=> Deoxyguanosine. dGMP + H2O <=> Deoxyguanosine + Orthophosphate (R01968, EC 3.1.3.5, 3.1.3.89). Catalysed by 5'-nucleotidase: A4R28_32390; 5'/3'-nucleotidase: A4R28_09095, A4R28_19335; 5'-nucleotidase: A4R28_03045; 5'-nucleotidase / UDP-sugar diphosphatase: A4R28_17225.
  dGMP <=> dGDP. ATP + dGMP <=> ADP + dGDP (R02090, EC 2.7.4.8). Catalysed by guanylate kinase: A4R28_03340.
  N6-Succino-2-amino-2'-deoxyadenylate => dZMP. N6-Succino-2-amino-2'-deoxyadenylate <=> dZMP + Fumarate (R12851, EC 4.3.2.2). Catalysed by adenylosuccinate lyase: A4R28_05330.
  dZMP => dZDP. dZMP + ATP <=> dZDP + ADP (R12852, EC 2.7.4.8). Catalysed by guanylate kinase: A4R28_03340.
  dZDP => dZTP. dZDP + ATP <=> dZTP + ADP (R12853, EC 2.7.4.6). Catalysed by nucleoside-diphosphate kinase: ndk.
  Deoxyguanosine <=> Guanine. Deoxyguanosine + Orthophosphate <=> Guanine + 2-Deoxy-D-ribose 1-phosphate (R01969, EC 2.4.2.1). Catalysed by purine-nucleoside phosphorylase: A4R28_17740; purine-nucleoside phosphorylase: A4R28_06630.
  dGTP => Deoxyguanosine. dGTP + H2O <=> Deoxyguanosine + Triphosphate (R01856, EC 3.1.5.1). Catalysed by dGTPase: A4R28_09145.
  GTP => GMP. GTP + H2O <=> GMP + Diphosphate (R00426, EC 3.6.1.9). Catalysed by nucleoside triphosphate diphosphatase: A4R28_08035.
  GTP => Guanosine 3'-diphosphate 5'-triphosphate. ATP + GTP <=> AMP + Guanosine 3'-diphosphate 5'-triphosphate (R00429, EC 2.7.6.5). Catalysed by GTP diphosphokinase / guanosine-3',5'-bis(diphosphate) 3'-diphosphatase: A4R28_02940.
  Guanosine 3'-diphosphate 5'-triphosphate <=> Guanosine 3',5'-bis(diphosphate). Guanosine 3'-diphosphate 5'-triphosphate + H2O <=> Guanosine 3',5'-bis(diphosphate) + Orthophosphate (R03409, EC 3.6.1.11, 3.6.1.40). Catalysed by exopolyphosphatase / guanosine-5'-triphosphate,3'-diphosphate pyrophosphatase: A4R28_03820, A4R28_04480.
  Guanosine 3',5'-bis(diphosphate) <=> GDP. Guanosine 3',5'-bis(diphosphate) + H2O <=> GDP + Diphosphate (R00336, EC 3.1.7.2). Catalysed by GTP diphosphokinase / guanosine-3',5'-bis(diphosphate) 3'-diphosphatase: A4R28_02940.
  GTP => 3',5'-Cyclic GMP. GTP <=> 3',5'-Cyclic GMP + Diphosphate (R00434, EC 4.6.1.1). Catalysed by adenylate cyclase: A4R28_24425.
  IDP <=> ITP. ATP + IDP <=> ADP + ITP (R00722, EC 2.7.4.6). Catalysed by nucleoside-diphosphate kinase: ndk.
  ITP => IMP. ITP + H2O <=> IMP + Diphosphate (R00720, EC 3.6.1.66). Catalysed by XTP/dITP diphosphohydrolase: A4R28_24570; nucleoside triphosphate diphosphatase: A4R28_08035.
  alpha-D-Ribose 1-phosphate <=> D-Ribose 5-phosphate (R01057, EC 5.4.2.2, 5.4.2.7). Catalysed by phosphoglucomutase: A4R28_02380; phosphopentomutase: A4R28_28405; phosphomannomutase / phosphoglucomutase: A4R28_33035, A4R28_02450.
  XTP => Xanthosine 5'-phosphate. XTP + H2O <=> Xanthosine 5'-phosphate + Diphosphate (R02720, EC 3.6.1.66). Catalysed by XTP/dITP diphosphohydrolase: A4R28_24570.
  dIDP <=> dITP. ATP + dIDP <=> ADP + dITP (R03530, EC 2.7.4.6). Catalysed by nucleoside-diphosphate kinase: ndk.
  dITP => 2'-Deoxyinosine 5'-phosphate. dITP + H2O <=> 2'-Deoxyinosine 5'-phosphate + Diphosphate (R03531, EC 3.6.1.66). Catalysed by XTP/dITP diphosphohydrolase: A4R28_24570.
  2',3'-Cyclic AMP => 3'-AMP. 2',3'-Cyclic AMP + H2O <=> 3'-AMP (R03537, EC 3.1.4.16). Catalysed by 2',3'-cyclic-nucleotide 2'-phosphodiesterase / 3'-nucleotidase: cpdB (A4R28_08180); 2',3'-cyclic-nucleotide 2'-phosphodiesterase: A4R28_20405.
  3'-AMP => Adenosine. 3'-AMP + H2O <=> Adenosine + Orthophosphate (R01562, EC 3.1.3.6). Catalysed by 2',3'-cyclic-nucleotide 2'-phosphodiesterase / 3'-nucleotidase: cpdB; 5'/3'-nucleotidase: A4R28_09095, A4R28_19335.
  2',3'-Cyclic GMP => Guanosine 3'-phosphate. 2',3'-Cyclic GMP + H2O <=> Guanosine 3'-phosphate (R05135, EC 3.1.4.16). Catalysed by 2',3'-cyclic-nucleotide 2'-phosphodiesterase / 3'-nucleotidase: cpdB; 2',3'-cyclic-nucleotide 2'-phosphodiesterase: A4R28_20405.
  Guanosine 3'-phosphate => Guanosine. Guanosine 3'-phosphate + H2O <=> Guanosine + Orthophosphate (R02148, EC 3.1.3.6). Catalysed by 2',3'-cyclic-nucleotide 2'-phosphodiesterase / 3'-nucleotidase: cpdB; 5'/3'-nucleotidase: A4R28_09095, A4R28_19335.
  Sulfate => Adenylyl sulfate. ATP + Sulfate <=> Diphosphate + Adenylyl sulfate (R00529, EC 2.7.7.4). Catalysed by bifunctional enzyme CysN/CysC: A4R28_02315; sulfate adenylyltransferase subunit 2: A4R28_02310.
  Adenylyl sulfate => 3'-Phosphoadenylyl sulfate. ATP + Adenylyl sulfate <=> ADP + 3'-Phosphoadenylyl sulfate (R00509, EC 2.7.1.25). Catalysed by bifunctional enzyme CysN/CysC: A4R28_02315.

Modules complete in this genome:
  De novo purine biosynthesis, PRPP + glutamine => IMP (M00048)
  Adenine ribonucleotide biosynthesis, IMP => ADP,ATP (M00049)
  Guanine ribonucleotide biosynthesis, IMP => GDP,GTP (M00050)
  PRPP biosynthesis, ribose-5P => PRPP (M00005)
  Guanine ribonucleotide degradation, GMP => Urate (M00959)
  Adenine ribonucleotide degradation, AMP => Urate (M00958)
